Fatty acid synthesis in Enterococcus saccharolyticus ATCC 43076
Subsystem of AGORA2 Enterococcus saccharolyticus ATCC 43076, a genome-scale metabolic model of Enterococcus saccharolyticus ATCC 43076, version 2.01. It holds 107 reactions and 11 genes.

- 2-methylpropionyl-ACP,isobutyryl-ACP + H+ + Malonyl-[acyl-carrier protein] -> 4-methyl-3-oxo-pentanoyl-ACP + acyl carrier protein + CO2 in the cytosol. 2-methylpropionyl-ACPmalonyl-[acyl-carrier-protein] C-acyltransferase (decarboxylating) (EC 2.3.1.41), encoded by (I572_RS09740 or I572_RS07845) and I572_RS09760.
- 4-methyl-3-oxo-pentanoyl-ACP + H+ + NADPH <-> 4-methyl-3-hydroxy-pentanoyl-ACP + NADP+ in the cytosol. 4-methyl-3-oxo-pentanoyl-ACPNADP+ oxidoreductase (EC 1.1.1.100), encoded by I572_RS08530 or I572_RS02440 or I572_RS09745.
- 3-methylbutanoyl-ACP,isovaleryl-ACP + H+ + Malonyl-[acyl-carrier protein] -> 5-methyl-3-oxo-hexanoyl-ACP + acyl carrier protein + CO2 in the cytosol. 3-methylbutanoyl-ACPmalonyl-[acyl-carrier-protein] C-acyltransferase (decarboxylating) (EC 2.3.1.41), encoded by (I572_RS09740 or I572_RS07845) and I572_RS09760.
- 5-methyl-3-oxo-hexanoyl-ACP + H+ + NADPH <-> 5-methyl-3-hydroxy-hexanoyl-ACP + NADP+ in the cytosol. 5-methyl-3-oxo-hexanoyl-ACPNADP+ oxidoreductase (EC 1.1.1.100), encoded by I572_RS09745 or I572_RS02440 or I572_RS08530.
- 5-methyl-3-hydroxy-hexanoyl-ACP -> 5-methyl-trans-hex-2-enoyl-ACP + H2O in the cytosol. 5-methyl-3-hydroxy-hexanoyl-ACP hydro-lyase (EC 4.2.1.59), no gene assigned.
- 5-methyl-trans-hex-2-enoyl-ACP + H+ + NADH -> 5-methyl-hexanoyl-ACP + NAD+ in the cytosol. 5-methyl-trans-hex-2-enoyl-ACPNAD+ oxidoreductase (A-specific) (EC 1.3.1.9), encoded by I572_RS09100.
- 5-methyl-hexanoyl-ACP + H+ + Malonyl-[acyl-carrier protein] -> 7-methyl-3-oxo-octanoyl-ACP + acyl carrier protein + CO2 in the cytosol. 5-methyl-hexanoyl-ACPmalonyl-[acyl-carrier-protein] C-acyltransferase (decarboxylating) (EC 2.3.1.41), encoded by I572_RS09760 and (I572_RS09740 or I572_RS07845).
- 7-methyl-3-oxo-octanoyl-ACP + H+ + NADPH <-> 7-methyl-3-hydroxy-octanoyl-ACP + NADP+ in the cytosol. 7-methyl-3-oxo-octanoyl-ACPNADP+ oxidoreductase (EC 1.1.1.100), encoded by I572_RS08530 or I572_RS02440 or I572_RS09745.
- 7-methyl-3-hydroxy-octanoyl-ACP -> 7-methyl-trans-oct-2-enoyl-ACP + H2O in the cytosol. 7-methyl-3-hydroxy-octanoyl-ACP hydro-lyase (EC 4.2.1.59), no gene assigned.
- 7-methyl-trans-oct-2-enoyl-ACP + H+ + NADH -> 7-methyl-octanoyl-ACP + NAD+ in the cytosol. 7-methyl-trans-oct-2-enoyl-ACPNAD+ oxidoreductase (A-specific) (EC 1.3.1.9), encoded by I572_RS09100.
- 7-methyl-octanoyl-ACP + H+ + Malonyl-[acyl-carrier protein] -> 9-methyl-3-oxo-decanoyl-ACP + acyl carrier protein + CO2 in the cytosol. 7-methyl-octanoyl-ACPmalonyl-[acyl-carrier-protein] C-acyltransferase (decarboxylating) (EC 2.3.1.41), encoded by I572_RS09760 and (I572_RS07845 or I572_RS09740).
- 9-methyl-3-oxo-decanoyl-ACP + H+ + NADPH <-> 9-methyl-3-hydroxy-decanoyl-ACP + NADP+ in the cytosol. 9-methyl-3-oxo-decanoyl-ACPNADP+ oxidoreductase (EC 1.1.1.100), encoded by I572_RS09745 or I572_RS02440 or I572_RS08530.
- 9-methyl-3-hydroxy-decanoyl-ACP -> 9-methyl-trans-dec-2-enoyl-ACP + H2O in the cytosol. 9-methyl-3-hydroxy-decanoyl-ACP hydro-lyase (EC 4.2.1.59), no gene assigned.
- 9-methyl-trans-dec-2-enoyl-ACP + H+ + NADH -> 9-methyl-decanoyl-ACP + NAD+ in the cytosol. 9-methyl-trans-dec-2-enoyl-ACPNAD+ oxidoreductase (A-specific) (EC 1.3.1.9), encoded by I572_RS09100.
- 9-methyl-decanoyl-ACP + H+ + Malonyl-[acyl-carrier protein] -> 11-methyl-3-oxo-dodecanoyl-ACP + acyl carrier protein + CO2 in the cytosol. 9-methyl-decanoyl-ACPmalonyl-[acyl-carrier-protein] C-acyltransferase (decarboxylating) (EC 2.3.1.41), encoded by I572_RS09760 and (I572_RS09740 or I572_RS07845).
- 11-methyl-3-oxo-dodecanoyl-ACP + H+ + NADPH <-> 11-methyl-3-hydroxy-dodecanoyl-ACP + NADP+ in the cytosol. 11-methyl-3-oxo-dodecanoyl-ACPNADP+ oxidoreductase (EC 1.1.1.100), encoded by I572_RS08530 or I572_RS02440 or I572_RS09745.
- 11-methyl-3-hydroxy-dodecanoyl-ACP -> 11-methyl-trans-dodec-2-enoyl-ACP + H2O in the cytosol. 11-methyl-3-hydroxy-dodecanoyl-ACP hydro-lyase (EC 4.2.1.59), no gene assigned.
- 11-methyl-trans-dodec-2-enoyl-ACP + H+ + NADH -> 11-methyl-dodecanoyl-ACP + NAD+ in the cytosol. 11-methyl-trans-dodec-2-enoyl-ACPNAD+ oxidoreductase (A-specific) (EC 1.3.1.9), encoded by I572_RS09100.
- 11-methyl-dodecanoyl-ACP + H+ + Malonyl-[acyl-carrier protein] -> 13-methyl-3-oxo-tetra-decanoyl-ACP + acyl carrier protein + CO2 in the cytosol. 11-methyl-dodecanoyl-ACPmalonyl-[acyl-carrier-protein] C-acyltransferase (decarboxylating) (EC 2.3.1.41), encoded by I572_RS09760 and (I572_RS09740 or I572_RS07845).
- 13-methyl-3-oxo-tetra-decanoyl-ACP + H+ + NADPH <-> 13-methyl-3-hydroxy-tetra-decanoyl-ACP + NADP+ in the cytosol. 13-methyl-3-oxo-tetra-decanoyl-ACPNADP+ oxidoreductase (EC 1.1.1.100), encoded by I572_RS08530 or I572_RS09745 or I572_RS02440.
- 13-methyl-3-hydroxy-tetra-decanoyl-ACP -> 13-methyl-trans-tetra-dec-2-enoyl-ACP + H2O in the cytosol. 13-methyl-3-hydroxy-tetra-decanoyl-ACP hydro-lyase (EC 4.2.1.59), no gene assigned.
- 13-methyl-trans-tetra-dec-2-enoyl-ACP + H+ + NADH -> 13-methyl-tetra-decanoyl-ACP + NAD+ in the cytosol. 13-methyl-trans-tetra-dec-2-enoyl-ACPNAD+ oxidoreductase (A-specific) (EC 1.3.1.9), encoded by I572_RS09100.
- 13-methyl-tetra-decanoyl-ACP + H+ + Malonyl-[acyl-carrier protein] -> 15-methyl-3-oxo-hexa-decanoyl-ACP + acyl carrier protein + CO2 in the cytosol. 13-methyl-tetra-decanoyl-ACPmalonyl-[acyl-carrier-protein] C-acyltransferase (decarboxylating) (EC 2.3.1.41), encoded by (I572_RS09740 or I572_RS07845) and I572_RS09760.
- 15-methyl-3-oxo-hexa-decanoyl-ACP + H+ + NADPH <-> 15-methyl-3-hydroxy-hexa-decanoyl-ACP + NADP+ in the cytosol. 15-methyl-3-oxo-hexa-decanoyl-ACPNADP+ oxidoreductase (EC 1.1.1.100), encoded by I572_RS02440 or I572_RS09745 or I572_RS08530.
- 15-methyl-3-hydroxy-hexa-decanoyl-ACP -> 15-methyl-trans-hexa-dec-2-enoyl-ACP + H2O in the cytosol. 15-methyl-3-hydroxy-hexa-decanoyl-ACP hydro-lyase (EC 4.2.1.59), no gene assigned.
- 15-methyl-trans-hexa-dec-2-enoyl-ACP + H+ + NADH -> 15-methyl-hexa-decanoyl-ACP + NAD+ in the cytosol. 15-methyl-trans-hexa-dec-2-enoyl-ACPNAD+ oxidoreductase (A-specific) (EC 1.3.1.9), encoded by I572_RS09100.
- 2-methylbutanoyl-ACP,2-methylbutyryl-ACP + H+ + Malonyl-[acyl-carrier protein] -> 4-methyl-3-oxo-hexanoyl-ACP + acyl carrier protein + CO2 in the cytosol. 4-methyl-3-oxo-hexanoyl-ACPmalonyl-[acyl-carrier-protein] C-acyltransferase (decarboxylating) (EC 2.3.1.41), encoded by (I572_RS09740 or I572_RS07845) and I572_RS09760.
- 4-methyl-3-oxo-hexanoyl-ACP + H+ + NADPH <-> 4-methyl-3-hydroxy-hexanoyl-ACP + NADP+ in the cytosol. 4-methyl-3-oxo-hexanoyl-ACPNADP+ oxidoreductase (EC 1.1.1.100), encoded by I572_RS08530 or I572_RS09745 or I572_RS02440.
- 4-methyl-3-hydroxy-hexanoyl-ACP -> 4-methyl-trans-hex-2-enoyl-ACP + H2O in the cytosol. 4-methyl-3-hydroxy-hexanoyl-ACP hydro-lyase (EC 4.2.1.59), no gene assigned.
- 4-methyl-trans-hex-2-enoyl-ACP + H+ + NADH -> 4-methyl-hexanoyl-ACP + NAD+ in the cytosol. 4-methyl-trans-hex-2-enoyl-ACPNAD+ oxidoreductase (A-specific) (EC 1.3.1.9), encoded by I572_RS09100.
- 4-methyl-hexanoyl-ACP + H+ + Malonyl-[acyl-carrier protein] -> 6-methyl-3-oxo-octanoyl-ACP + acyl carrier protein + CO2 in the cytosol. 4-methyl-hexanoyl-ACPmalonyl-[acyl-carrier-protein] C-acyltransferase (decarboxylating) (EC 2.3.1.41), encoded by (I572_RS09740 or I572_RS07845) and I572_RS09760.
- 6-methyl-3-oxo-octanoyl-ACP + H+ + NADPH <-> 6-methyl-3-hydroxy-octanoyl-ACP + NADP+ in the cytosol. 6-methyl-3-oxo-octanoyl-ACPNADP+ oxidoreductase (EC 1.1.1.100), encoded by I572_RS09745 or I572_RS02440 or I572_RS08530.
- 6-methyl-3-hydroxy-octanoyl-ACP -> 6-methyl-trans-oct-2-enoyl-ACP + H2O in the cytosol. 6-methyl-3-hydroxy-octanoyl-ACP hydro-lyase (EC 4.2.1.59), no gene assigned.
- 6-methyl-trans-oct-2-enoyl-ACP + H+ + NADH -> 6-methyl-octanoyl-ACP + NAD+ in the cytosol. 6-methyl-trans-oct-2-enoyl-ACPNAD+ oxidoreductase (A-specific) (EC 1.3.1.9), encoded by I572_RS09100.
- 6-methyl-octanoyl-ACP + H+ + Malonyl-[acyl-carrier protein] -> 8-methyl-3-oxo-decanoyl-ACP + acyl carrier protein + CO2 in the cytosol. 6-methyl-octanoyl-ACPmalonyl-[acyl-carrier-protein] C-acyltransferase (decarboxylating) (EC 2.3.1.41), encoded by (I572_RS09740 or I572_RS07845) and I572_RS09760.
- 8-methyl-3-oxo-decanoyl-ACP + H+ + NADPH <-> 8-methyl-3-hydroxy-decanoyl-ACP + NADP+ in the cytosol. 8-methyl-3-oxo-decanoyl-ACPNADP+ oxidoreductase (EC 1.1.1.100), encoded by I572_RS09745 or I572_RS02440 or I572_RS08530.
- 8-methyl-3-hydroxy-decanoyl-ACP -> 8-methyl-trans-dec-2-enoyl-ACP + H2O in the cytosol. 8-methyl-3-hydroxy-decanoyl-ACP hydro-lyase (EC 4.2.1.59), no gene assigned.
- 8-methyl-trans-dec-2-enoyl-ACP + H+ + NADH -> 8-methyl-decanoyl-ACP + NAD+ in the cytosol. 8-methyl-trans-dec-2-enoyl-ACPNAD+ oxidoreductase (A-specific) (EC 1.3.1.9), encoded by I572_RS09100.
- 8-methyl-decanoyl-ACP + H+ + Malonyl-[acyl-carrier protein] -> 10-methyl-3-oxo-dodecanoyl-ACP + acyl carrier protein + CO2 in the cytosol. 8-methyl-decanoyl-ACPmalonyl-[acyl-carrier-protein] C-acyltransferase (decarboxylating) (EC 2.3.1.41), encoded by I572_RS09760 and (I572_RS09740 or I572_RS07845).
- 10-methyl-3-oxo-dodecanoyl-ACP + H+ + NADPH <-> 10-methyl-3-hydroxy-dodecanoyl-ACP + NADP+ in the cytosol. 10-methyl-3-oxo-dodecanoyl-ACPNADP+ oxidoreductase (EC 1.1.1.100), encoded by I572_RS08530 or I572_RS02440 or I572_RS09745.
- 10-methyl-3-hydroxy-dodecanoyl-ACP -> 10-methyl-trans-dodec-2-enoyl-ACP + H2O in the cytosol. 10-methyl-3-hydroxy-dodecanoyl-ACP hydro-lyase (EC 4.2.1.59), no gene assigned.
- 10-methyl-trans-dodec-2-enoyl-ACP + H+ + NADH -> 10-methyl-dodecanoyl-ACP + NAD+ in the cytosol. 10-methyl-trans-dodec-2-enoyl-ACPNAD+ oxidoreductase (A-specific) (EC 1.3.1.9), encoded by I572_RS09100.
- 10-methyl-dodecanoyl-ACP + H+ + Malonyl-[acyl-carrier protein] -> 12-methyl-3-oxo-tetra-decanoyl-ACP + acyl carrier protein + CO2 in the cytosol. 10-methyl-dodecanoyl-ACPmalonyl-[acyl-carrier-protein] C-acyltransferase (decarboxylating) (EC 2.3.1.41), encoded by (I572_RS07845 or I572_RS09740) and I572_RS09760.
- 12-methyl-3-oxo-tetra-decanoyl-ACP + H+ + NADPH <-> 12-methyl-3-hydroxy-tetra-decanoyl-ACP + NADP+ in the cytosol. 12-methyl-3-oxo-tetra-decanoyl-ACPNADP+ oxidoreductase (EC 1.1.1.100), encoded by I572_RS08530 or I572_RS02440 or I572_RS09745.
- 12-methyl-3-hydroxy-tetra-decanoyl-ACP -> 12-methyl-trans-tetra-dec-2-enoyl-ACP + H2O in the cytosol. 12-methyl-3-hydroxy-tetra-decanoyl-ACP hydro-lyase (EC 4.2.1.59), no gene assigned.
- 12-methyl-trans-tetra-dec-2-enoyl-ACP + H+ + NADH -> 12-methyl-tetra-decanoyl-ACP + NAD+ in the cytosol. 12-methyl-trans-tetra-dec-2-enoyl-ACPNAD+ oxidoreductase (A-specific) (EC 1.3.1.9), encoded by I572_RS09100.
- 12-methyl-tetra-decanoyl-ACP + H+ + Malonyl-[acyl-carrier protein] -> 14-methyl-3-oxo-hexa-decanoyl-ACP + acyl carrier protein + CO2 in the cytosol. 12-methyl-tetra-decanoyl-ACPmalonyl-[acyl-carrier-protein] C-acyltransferase (decarboxylating) (EC 2.3.1.41), encoded by I572_RS09760 and (I572_RS09740 or I572_RS07845).
- 14-methyl-3-oxo-hexa-decanoyl-ACP + H+ + NADPH <-> 14-methyl-3-hydroxy-hexa-decanoyl-ACP + NADP+ in the cytosol. 14-methyl-3-oxo-hexa-decanoyl-ACPNADP+ oxidoreductase (EC 1.1.1.100), encoded by I572_RS02440 or I572_RS09745 or I572_RS08530.
- 14-methyl-3-hydroxy-hexa-decanoyl-ACP -> 14-methyl-trans-hexa-dec-2-enoyl-ACP + H2O in the cytosol. 14-methyl-3-hydroxy-hexa-decanoyl-ACP hydro-lyase (EC 4.2.1.59), no gene assigned.
- 14-methyl-trans-hexa-dec-2-enoyl-ACP + H+ + NADH -> 14-methyl-hexa-decanoyl-ACP + NAD+ in the cytosol. 14-methyl-trans-hexa-dec-2-enoyl-ACPNAD+ oxidoreductase (A-specific) (EC 1.3.1.9), encoded by I572_RS09100.
- H+ + NADH + trans-Dec-2-enoyl-[acyl-carrier protein] -> Decanoyl-ACP (n-C10:0ACP) + NAD+ in the cytosol. enoyl-[acyl-carrier-protein] reductase (NADH) (n-C10:0) (EC 1.3.1.9), encoded by I572_RS09100.
- Decanoyl-ACP (n-C10:0ACP) + H+ + Malonyl-[acyl-carrier protein] -> 3-Oxododecanoyl-[acyl-carrier protein] + acyl carrier protein + CO2 in the cytosol. 3-oxoacyl-[acyl-carrier-protein] synthase (n-C12:0) (EC 2.3.1.41), encoded by (I572_RS07845 or I572_RS09740) and I572_RS09760.
- 3-Oxododecanoyl-[acyl-carrier protein] + H+ + NADPH <-> (R)-3-Hydroxydodecanoyl-[acyl-carrier protein] + NADP+ in the cytosol. 3-oxoacyl-[acyl-carrier-protein] reductase (n-C12:0) (EC 1.1.1.100), encoded by I572_RS02440 or I572_RS09745 or I572_RS08530.
- 10-methyl-trans-undec-2-enoyl-ACP + H+ + NADH -> 10-methyl-undecanoyl-ACP + NAD+ in the cytosol. 10-methyl-trans-undec-2-enoyl-ACPNAD+ oxidoreductase (A-specific) (EC 1.3.1.9), encoded by I572_RS09100.
- 10-methyl-undecanoyl-ACP + H+ + Malonyl-[acyl-carrier protein] -> 12-methyl-3-oxo-tridecanoyl-ACP + acyl carrier protein + CO2 in the cytosol. 10-methyl-undecanoyl-ACPmalonyl-[acyl-carrier-protein] C-acyltransferase (decarboxylating) (EC 2.3.1.41), encoded by (I572_RS09740 or I572_RS07845) and I572_RS09760.
- 12-methyl-3-oxo-tridecanoyl-ACP + H+ + NADPH <-> 12-methyl-3-hydroxy-tridecanoyl-ACP + NADP+ in the cytosol. 12-methyl-3-oxo-tridecanoyl-ACPNADP+ oxidoreductase (EC 1.1.1.100), encoded by I572_RS02440 or I572_RS09745 or I572_RS08530.
- H+ + NADH + trans-Dodec-2-enoyl-[acyl-carrier protein] -> Dodecanoyl-ACP (n-C12:0ACP) + NAD+ in the cytosol. enoyl-[acyl-carrier-protein] reductase (NADH) (n-C12:0) (EC 1.3.1.9), encoded by I572_RS09100.
- Dodecanoyl-ACP (n-C12:0ACP) + H+ + Malonyl-[acyl-carrier protein] -> 3-Oxotetradecanoyl-[acyl-carrier protein] + acyl carrier protein + CO2 in the cytosol. 3-oxoacyl-[acyl-carrier-protein] synthase (n-C14:0) (EC 2.3.1.41), encoded by I572_RS09760 and (I572_RS09740 or I572_RS07845).
- 3-Oxotetradecanoyl-[acyl-carrier protein] + H+ + NADPH <-> (R)-3-Hydroxytetradecanoyl-[acyl-carrier protein] + NADP+ in the cytosol. 3-oxoacyl-[acyl-carrier-protein] reductase (n-C14:0) (EC 1.1.1.100), encoded by I572_RS09745 or I572_RS02440 or I572_RS08530.
- 12-methyl-trans-tridec-2-enoyl-ACP + H+ + NADH -> 12-methyl-tridecanoyl-ACP + NAD+ in the cytosol. 12-methyl-trans-tridec-2-enoyl-ACPNAD+ oxidoreductase (A-specific) (EC 1.3.1.9), encoded by I572_RS09100.
- 12-methyl-tridecanoyl-ACP + H+ + Malonyl-[acyl-carrier protein] -> 14-methyl-3-oxo-pentadecanoyl-ACP + acyl carrier protein + CO2 in the cytosol. 12-methyl-tridecanoyl-ACPmalonyl-[acyl-carrier-protein] C-acyltransferase (decarboxylating) (EC 2.3.1.41), encoded by I572_RS09760 and (I572_RS07845 or I572_RS09740).
- 14-methyl-3-oxo-pentadecanoyl-ACP + H+ + NADPH <-> 14-methyl-3-hydroxy-pentadecanoyl-ACP + NADP+ in the cytosol. 14-methyl-3-oxo-pentadecanoyl-ACPNADP+ oxidoreductase (EC 1.1.1.100), encoded by I572_RS09745 or I572_RS02440 or I572_RS08530.
- H+ + NADH + trans-Tetradec-2-enoyl-[acyl-carrier protein] -> Myristoyl-ACP (n-C14:0ACP) + NAD+ in the cytosol. enoyl-[acyl-carrier-protein] reductase (NADH) (n-C14:0) (EC 1.3.1.9), encoded by I572_RS09100.
- H+ + Malonyl-[acyl-carrier protein] + Myristoyl-ACP (n-C14:0ACP) -> 3-Oxohexadecanoyl-[acyl-carrier protein] + acyl carrier protein + CO2 in the cytosol. 3-oxoacyl-[acyl-carrier-protein] synthase (n-C16:0) (EC 2.3.1.41), encoded by I572_RS09760 and (I572_RS07845 or I572_RS09740).
- 3-Oxohexadecanoyl-[acyl-carrier protein] + H+ + NADPH <-> R-3-hydroxypalmitoyl-[acyl-carrier protein] + NADP+ in the cytosol. 3-oxoacyl-[acyl-carrier-protein] reductase (n-C16:0) (EC 1.1.1.100), encoded by I572_RS08530 or I572_RS09745 or I572_RS02440.
- 14-methyl-trans-pentadec-2-enoyl-ACP + H+ + NADH -> 14-methyl-pentadecanoyl-ACP + NAD+ in the cytosol. 14-methyl-trans-pentadec-2-enoyl-ACPNAD+ oxidoreductase (A-specific) (EC 1.3.1.9), encoded by I572_RS09100.
- H+ + NADH + trans-Hexadec-2-enoyl-[acyl-carrier protein] -> NAD+ + Palmitoyl-ACP (n-C16:0ACP) in the cytosol. enoyl-[acyl-carrier-protein] reductase (NADH) (n-C16:0) (EC 1.3.1.9), encoded by I572_RS09100.
- H+ + Malonyl-[acyl-carrier protein] + Palmitoyl-ACP (n-C16:0ACP) -> 3-Oxooctadecanoyl-[acyl-carrier protein] + acyl carrier protein + CO2 in the cytosol. 3-oxoacyl-[acyl-carrier-protein] synthase (n-C18:0) (EC 2.3.1.41), encoded by (I572_RS09740 or I572_RS07845) and I572_RS09760.
- 3-Oxooctadecanoyl-[acyl-carrier protein] + H+ + NADPH <-> (R)-3-Hydroxyoctadecanoyl-[acyl-carrier protein] + NADP+ in the cytosol. 3-oxoacyl-[acyl-carrier-protein] reductase (n-C18:0) (EC 1.1.1.100), encoded by I572_RS08530 or I572_RS09745 or I572_RS02440.
- H+ + NADH + trans-octadec-2-enoyl-[acyl-carrier protein] -> NAD+ + Octadecanoyl-ACP (n-C18:0ACP) in the cytosol. enoyl-[acyl-carrier-protein] reductase (NADH) (n-C18:0) (EC 1.3.1.9), encoded by I572_RS09100.
- But-2-enoyl-[acyl-carrier protein] + H+ + NADH -> Butyryl-ACP (n-C4:0ACP) + NAD+ in the cytosol. enoyl-[acyl-carrier-protein] reductase (NADH) (n-C4:0) (EC 1.3.1.9), encoded by I572_RS09100.
- Butyryl-ACP (n-C4:0ACP) + H+ + Malonyl-[acyl-carrier protein] -> 3-Oxohexanoyl-[acyl-carrier protein] + acyl carrier protein + CO2 in the cytosol. 3-oxoacyl-[acyl-carrier-protein] synthase (n-C6:0) (EC 2.3.1.41), encoded by (I572_RS09740 or I572_RS07845) and I572_RS09760.
- 3-Oxohexanoyl-[acyl-carrier protein] + H+ + NADPH <-> (R)-3-Hydroxyhexanoyl-[acyl-carrier protein] + NADP+ in the cytosol. 3-oxoacyl-[acyl-carrier-protein] reductase (n-C6:0) (EC 1.1.1.100), encoded by I572_RS02440 or I572_RS09745 or I572_RS08530.
- 4-methyl-trans-pent-2-enoyl-ACP + H+ + NADH -> 4-methyl-pentanoyl-ACP + NAD+ in the cytosol. 4-methyl-trans-pent-2-enoyl-ACPNAD+ oxidoreductase (A-specific) (EC 1.3.1.9), encoded by I572_RS09100.
- 4-methyl-pentanoyl-ACP + H+ + Malonyl-[acyl-carrier protein] -> 6-methyl-3-oxo-heptanoyl-ACP + acyl carrier protein + CO2 in the cytosol. 4-methyl-pentanoyl-ACPmalonyl-[acyl-carrier-protein] C-acyltransferase (decarboxylating) (EC 2.3.1.41), encoded by (I572_RS07845 or I572_RS09740) and I572_RS09760.
- 6-methyl-3-oxo-heptanoyl-ACP + H+ + NADPH <-> 6-methyl-3-hydroxy-heptanoyl-ACP + NADP+ in the cytosol. 6-methyl-3-oxo-heptanoyl-ACPNADP+ oxidoreductase (EC 1.1.1.100), encoded by I572_RS02440 or I572_RS09745 or I572_RS08530.
- H+ + NADH + trans-Hex-2-enoyl-[acyl-carrier protein] -> Hexanoyl-ACP (n-C6:0ACP) + NAD+ in the cytosol. enoyl-[acyl-carrier-protein] reductase (NADH) (n-C6:0) (EC 1.3.1.9), encoded by I572_RS09100.
- H+ + Hexanoyl-ACP (n-C6:0ACP) + Malonyl-[acyl-carrier protein] -> 3-Oxooctanoyl-[acyl-carrier protein] + acyl carrier protein + CO2 in the cytosol. 3-oxoacyl-[acyl-carrier-protein] synthase (n-C8:0) (EC 2.3.1.41), encoded by (I572_RS09740 or I572_RS07845) and I572_RS09760.
- 3-Oxooctanoyl-[acyl-carrier protein] + H+ + NADPH <-> (R)-3-Hydroxyoctanoyl-[acyl-carrier protein] + NADP+ in the cytosol. 3-oxoacyl-[acyl-carrier-protein] reductase (n-C8:0) (EC 1.1.1.100), encoded by I572_RS02440 or I572_RS09745 or I572_RS08530.
- 6-methyl-trans-hept-2-enoyl-ACP + H+ + NADH -> 6-methyl-heptanoyl-ACP + NAD+ in the cytosol. 6-methyl-trans-hept-2-enoyl-ACPNAD+ oxidoreductase (A-specific) (EC 1.3.1.9), encoded by I572_RS09100.
- 6-methyl-heptanoyl-ACP + H+ + Malonyl-[acyl-carrier protein] -> 8-methyl-3-oxo-nonanoyl-ACP + acyl carrier protein + CO2 in the cytosol. 6-methyl-heptanoyl-ACPmalonyl-[acyl-carrier-protein] C-acyltransferase (decarboxylating) (EC 2.3.1.41), encoded by I572_RS09760 and (I572_RS09740 or I572_RS07845).
- 8-methyl-3-oxo-nonanoyl-ACP + H+ + NADPH <-> 8-methyl-3-hydroxy-nonanoyl-ACP + NADP+ in the cytosol. 8-methyl-3-oxo-nonanoyl-ACPNADP+ oxidoreductase (EC 1.1.1.100), encoded by I572_RS09745 or I572_RS02440 or I572_RS08530.
- H+ + NADH + trans-Oct-2-enoyl-[acyl-carrier protein] -> NAD+ + Octanoyl-ACP (n-C8:0ACP) in the cytosol. enoyl-[acyl-carrier-protein] reductase (NADH) (n-C8:0) (EC 1.3.1.9), encoded by I572_RS09100.
- H+ + Malonyl-[acyl-carrier protein] + Octanoyl-ACP (n-C8:0ACP) -> 3-Oxodecanoyl-[acyl-carrier protein] + acyl carrier protein + CO2 in the cytosol. 3-oxoacyl-[acyl-carrier-protein] synthase (n-C10:0) (EC 2.3.1.41), encoded by (I572_RS07845 or I572_RS09740) and I572_RS09760.
- 3-Oxodecanoyl-[acyl-carrier protein] + H+ + NADPH <-> (R)-3-Hydroxydecanoyl-[acyl-carrier protein] + NADP+ in the cytosol. 3-oxoacyl-[acyl-carrier-protein] reductase (n-C10:0) (EC 1.1.1.100), encoded by I572_RS09745 or I572_RS02440 or I572_RS08530.
- 8-methyl-trans-non-2-enoyl-ACP + H+ + NADH -> 8-methyl-nonanoyl-ACP + NAD+ in the cytosol. 8-methyl-trans-non-2-enoyl-ACPNAD+ oxidoreductase (A-specific) (EC 1.3.1.9), encoded by I572_RS09100.
- 8-methyl-nonanoyl-ACP + H+ + Malonyl-[acyl-carrier protein] -> 10-methyl-3-oxo-undecanoyl-ACP + acyl carrier protein + CO2 in the cytosol. 8-methyl-nonanoyl-ACPmalonyl-[acyl-carrier-protein] C-acyltransferase (decarboxylating) (EC 2.3.1.41), encoded by (I572_RS07845 or I572_RS09740) and I572_RS09760.
- 10-methyl-3-oxo-undecanoyl-ACP + H+ + NADPH <-> 10-methyl-3-hydroxy-undecanoyl-ACP + NADP+ in the cytosol. 10-methyl-3-oxo-undecanoyl-ACPNADP+ oxidoreductase (EC 1.1.1.100), encoded by I572_RS09745 or I572_RS02440 or I572_RS08530.
- ATP + CoA + tetradecanoate (n-C14:0) -> AMP + Diphosphate + Tetradecanoyl-CoA (n-C14:0CoA) in the cytosol. Fatty-Acid- Coenzyme A Ligase (Tetradecanoate) (EC 6.2.1.3), encoded by I572_RS01835.
- ATP + CoA + Hexadecanoate (n-C16:0) -> AMP + Palmitoyl-CoA (n-C16:0CoA) + Diphosphate in the cytosol. C160 Fatty Acid Activation (EC 6.2.1.3), encoded by I572_RS01835.
- ATP + CoA + Hexadecenoate (n-C16:1) <-> AMP + Hexadecenoyl-CoA (n-C16:1CoA) + Diphosphate in the cytosol. Fatty-Acid- Coenzyme A Ligase (Hexadecenoate), encoded by I572_RS01835.
- ATP + CoA + octadecanoate (n-C18:0) -> AMP + Diphosphate + Stearoyl-CoA (n-C18:0CoA) in the cytosol. C180 Fatty Acid Activation (EC 6.2.1.3), encoded by I572_RS01835.
- ATP + CoA + octadecenoate (n-C18:1) -> AMP + Octadecenoyl-CoA (n-C18:1CoA) + Diphosphate in the cytosol. C181 Fatty Acid Activation (EC 6.2.1.3), encoded by I572_RS01835.
- ATP + CoA + Fatty acid (Anteiso-C15:0) <-> fa4coa,Anteiso-C15:0 CoA Anteisopentadecanoyl-CoA + AMP + Diphosphate in the cytosol. fatty-acid--CoA ligase (ANTEISO15) (EC 6.2.1.3), encoded by I572_RS01835.
- ATP + CoA + Fatty acid (Anteiso-C17:0) <-> fa12coa,Anteiso-C17:0 CoA Anteisoheptadecanoyl-CoA + AMP + Diphosphate in the cytosol. fatty-acid--CoA ligase (ANTEISO17) (EC 6.2.1.3), encoded by I572_RS01835.
- ATP + CoA + Fatty acid (Iso-C14:0) <-> AMP + fa1coa,Iso-C14:0 CoA Isotetradecanoyl-CoA + Diphosphate in the cytosol. fatty-acid--CoA ligase (ISO14) (EC 6.2.1.3), encoded by I572_RS01835.
- ATP + CoA + Fatty acid (Iso-C15:0) <-> AMP + fa3coa,Iso-C15:0 CoA Isopentadecanoyl-CoA + Diphosphate in the cytosol. fatty-acid--CoA ligase (ISO15) (EC 6.2.1.3), encoded by I572_RS01835.
- ATP + CoA + Fatty acid (iso-C16:0) <-> AMP + fa6coa,Iso-C16:0 CoA Isohexadecanoyl-CoA + Diphosphate in the cytosol. fatty-acid--CoA ligase (ISO16) (EC 6.2.1.3), encoded by I572_RS01835.
- ATP + CoA + Fatty acid (Iso-C17:0) <-> AMP + fa11coa, Iso-C17:0 CoA Isoheptadecanoyl-CoA + Diphosphate in the cytosol. fatty-acid--CoA ligase (ISO17) (EC 6.2.1.3), encoded by I572_RS01835.
- Acetyl-ACP + H+ + Malonyl-[acyl-carrier protein] -> acyl carrier protein + Acetoacetyl-ACP + CO2 in the cytosol. beta-ketoacyl-ACP synthase (EC 2.3.1.41), encoded by (I572_RS09740 or I572_RS07845) and I572_RS09760.
- Acetoacetyl-ACP + H+ + NADPH <-> (3R)-3-Hydroxyacyl-[acyl-carrier protein] + NADP+ in the cytosol. 3-oxoacyl-[acyl-carrier-protein] reductase (n-C4:0) (EC 1.1.1.100), encoded by I572_RS02440 or I572_RS09745 or I572_RS08530.
- arachidyl coenzyme A + H2O <-> arachidate + CoA + H+ in the cytosol. Palmitoyl Coenzyme A Hydrolase, encoded by I572_RS12880.
- docosanoylcoa + H2O <-> CoA + Behenic acid + H+ in the cytosol. Palmitoyl Coenzyme A Hydrolase, encoded by WP_016175182.1 or I572_RS08760.
- H2O + tetracosanoyl-CoA (n-C24:0CoA) <-> CoA + H+ + lignocerate in the cytosol. Palmitoyl Coenzyme A Hydrolase (EC 3.1.2.2), encoded by I572_RS08760 or WP_016175182.1.
- H2O + nervonyl coenzyme A <-> CoA + H+ + nervonate in the cytosol. RE3237, encoded by I572_RS08760 or WP_016175182.1.
- 11-cis-eicosenoyl-CoA + H2O <-> Eicosenoic acid + CoA + H+ in the cytosol. RE3238, encoded by I572_RS08760 or WP_016175182.1.
- cis-13-docosenoyl-CoA + H2O <-> CoA + docosenoic acid (C22:1) + H+ in the cytosol. RE3239, encoded by WP_016175182.1 or I572_RS08760.